miBC2022_Pumilibacter_muris_CLA_AA_M08-draft (thh32/MiMiC2): methylgallate degradation
Organism: an organism or community that the file does not name
3 reactions and 3 genes.

reaction | equation | compartment | EC | gene rule | PMID
rxn00162_c0: oxaloacetate carboxy-lyase (pyruvate-forming) | H+ + Oxaloacetate → CO2 + Pyruvate | cytosol | 4.1.1.112, 4.1.1.3, 7.2.4.2 | (NODE_1_length_542186_cov_348.989008_399101_397722 and NODE_1_length_542186_cov_348.989008_400353_399229) or NODE_1_length_542186_cov_348.989008_77295_78383 | -
rxn15044_c0: D-4-Hydroxy-2-oxoglutarate glyoxylate-lyase | (2R)-2-hydroxy-4-oxopentanedioate ⇌ Pyruvate + Glyoxalate | cytosol | 4.1.1.112, 4.1.1.3, 7.2.4.2 | NODE_1_length_542186_cov_348.989008_399101_397722 and NODE_1_length_542186_cov_348.989008_400353_399229 | -
rxn00736_c0: methyloxaloacetate carboxy-lyase (2-oxobutanoate-forming) | H+ + Methyloxaloacetate → CO2 + 2-Oxobutyrate | cytosol | 4.1.1.112, 4.1.1.3, 7.2.4.2 | NODE_1_length_542186_cov_348.989008_399101_397722 and NODE_1_length_542186_cov_348.989008_400353_399229 | -

Genes: NODE_1_length_542186_cov_348.989008_399101_397722, NODE_1_length_542186_cov_348.989008_400353_399229, NODE_1_length_542186_cov_348.989008_77295_78383